# Cardiolipin Biosynthesis CL(16:1(11Z)/20:1(13Z)/16:1(9Z)/20:1(13Z)) (PW012785)

Organism: Saccharomyces cerevisiae S288C
Source: YMDB

## Reactions of these enzymes among the pathway's metabolites
1. PA(16:1(11Z)/20:1(13Z)) + Hydrogen Ion + Cytidine triphosphate => Pyrophosphate + CDP-DG(16:1(11Z)/20:1(13Z)); enzyme: Phosphatidate cytidylyltransferase (CDS1), Phosphatidate cytidylyltransferase, mitochondrial (TAM41)
2. CDP-DG(16:1(11Z)/20:1(13Z)) + Glycerol 3-phosphate => PGP(16:1(11Z)/20:1(13Z)) + Hydrogen Ion + Cytidine monophosphate; enzyme: CDP-diacylglycerol--glycerol-3-phosphate 3-phosphatidyltransferase (PGS1)
3. PGP(16:1(11Z)/20:1(13Z)) + Water => Phosphate + PG(16:1(11Z)/20:1(13Z)); enzyme: Phosphatidylglycerophosphatase GEP4, mitochondrial (GEP4)
4. PG(16:1(11Z)/20:1(13Z)) + CDP-DG(16:1(9Z)/20:1(13Z)) => Cytidine monophosphate + Hydrogen Ion + CL(16:1(11Z)/20:1(13Z)/16:1(9Z)/20:1(13Z)); enzyme: Cardiolipin synthase (CRD1)
5. CL(16:1(11Z)/20:1(13Z)/16:1(9Z)/20:1(13Z)) => 1-MLCL(0:0/16:0/16:0/16:0); enzyme: Cld1p (N1P9W4)
6. 2-MLCL(16:0/16:0/16:0/0:0) => CL(16:1(11Z)/20:1(13Z)/16:1(9Z)/20:1(13Z)); enzyme: Taz1p (N1NWI7)

## Proteins
Probable 1-acyl-sn-glycerol-3-phosphate acyltransferase (SLC1, YDL052C, P33333); Glycerol-3-phosphate O-acyltransferase 1 (GPT1, YBL011W, P32784); Glycerol-3-phosphate O-acyltransferase 2 (GPT2, YKR067W, P36148); Lysophospholipid acyltransferase (ALE1, YOR175C, Q08548); CDP-diacylglycerol--glycerol-3-phosphate 3-phosphatidyltransferase (PGS1, YCL004W, P25578); Phosphatidate cytidylyltransferase (CDS1, YBR029C, P38221); Cardiolipin synthase (CRD1, YDL142C, Q07560); Lipase 5 (TGL5, YOR081C, Q12043); Lipase 4 (TGL4, YKR089C, P36165); Phosphatidylglycerophosphatase GEP4, mitochondrial (GEP4, YHR100C, P38812); Taz1p (N1NWI7); Cld1p (N1P9W4); Mitochondrial distribution and morphology protein 35 (MDM35, YKL053C-A, O60200); Mitochondrial distribution and morphology protein 10 (MDM10, YAL010C, P18409); Maintenance of mitochondrial morphology protein 1 (MMM1, YLL006W, P41800); Mitochondrial distribution and morphology protein 34 (MDM34, YGL219C, P53083); Phosphatidate cytidylyltransferase, mitochondrial (TAM41, YGR046W, P53230); Protein UPS1, mitochondrial (UPS1, YLR193C, Q05776); Lysophosphatidic acid:oleoyl-CoA acyltransferase 1 (LOA1, YPR139C, Q06508); Mitochondrial distribution and morphology protein 12 (MDM12, YOL009C, Q92328)

## Metabolites
Coenzyme A; Glycerol 3-phosphate; Pyrophosphate; LPA(16:0/0:0); Cytidine triphosphate; Palmityl-CoA; Dihydroxyacetone phosphate; Cytidine monophosphate; NADPH; NADP; hexadec-2-enoyl-CoA; palmitoyl-CoA; hydron; water; phosphate; PA(16:0/16:1(9Z)); CL(16:1(11Z)/20:1(13Z)/16:1(9Z)/20:1(13Z)); 1-MLCL(0:0/16:0/16:0/16:0); 2-MLCL(16:0/16:0/16:0/0:0); CDP-DG(16:1(11Z)/20:1(13Z)); CDP-DG(16:1(9Z)/20:1(13Z)); PA(16:1(11Z)/20:1(13Z)); PGP(16:1(11Z)/20:1(13Z)); PG(16:1(11Z)/20:1(13Z)); Glycerone phosphate